One subsystem of miBC2022_Adlercreutzia_agrestimuris_DSM109821-draft (thh32/MiMiC2), a genome-scale metabolic model of an organism or community that the file does not name: 6 reactions and 5 genes.

reaction | equation | compartment | EC | gene rule | PMID
acetyl-CoA:2-oxoglutarate C-acetyltransferase (thioester-hydrolysing, carboxymethyl forming) | H+ + CoA + Homocitrate <-> H2O + 2-Oxoglutarate + Acetyl-CoA | cytosol | 2.3.3.14, 4.1.3.21 | NODE_3_length_287758_cov_510.490171_240741_239221 | -
L-2-Aminoadipate:2-oxoglutarate aminotransferase | 2-Oxoglutarate + L-2-Aminoadipate <-> L-Glutamate + 2-Oxoadipate | cytosol | 2.6.1.39 | NODE_1_length_816679_cov_539.332728_704417_703284 or NODE_1_length_816679_cov_539.332728_630055_631233 | -
Isocitrate:NAD+ oxidoreductase (decarboxylating) | NAD + Isocitrate -> CO2 + NADH + 2-Oxoglutarate | cytosol | 1.1.1.286, 1.1.1.41 | NODE_1_length_816679_cov_539.332728_86572_85484 | -
(1R,2S)-1-hydroxybutane-1,2,4-tricarboxylate:NAD+ oxidoreductase (decarboxylating) | NAD + Homoisocitrate -> CO2 + NADH + 2-Oxoadipate | cytosol | 1.1.1.87, 1.1.1.286 | NODE_1_length_816679_cov_539.332728_86584_85490 | -
Isocitrate:NAD+ oxidoreductase (decarboxylating) | NAD + D-threo-Isocitric acid -> CO2 + NADH + 2-Oxoglutarate | cytosol | 1.1.1.87, 1.1.1.286 | NODE_1_length_816679_cov_539.332728_86584_85490 | -
Isocitrate:NAD+ oxidoreductase (decarboxylating) | NAD + D-erythro-Isocitric acid -> CO2 + NADH + 2-Oxoglutarate | cytosol | 1.1.1.87, 1.1.1.286 | NODE_1_length_816679_cov_539.332728_86584_85490 | -

Genes: NODE_3_length_287758_cov_510.490171_240741_239221, NODE_1_length_816679_cov_539.332728_86572_85484, NODE_1_length_816679_cov_539.332728_86584_85490, NODE_1_length_816679_cov_539.332728_704417_703284, NODE_1_length_816679_cov_539.332728_630055_631233

Subsystem: L-lysine biosynthesis V